One subsystem of EMBL GEMs Olsenella uli DSM 7084, a genome-scale metabolic model of Olsenella uli DSM 7084: 3 reactions and 3 genes.
The model file names no subsystems; reactions are grouped by the subsystem or pathway that their identifiers have in BiGG, VMH, KEGG or MetaCyc, so a group may be only a fragment of its pathway.

1. Hydroxyacylglutathione hydrolase, EC 3.1.2.6
   H2O + (R)-S-Lactoylglutathione → Reduced glutathione + H+ + D-Lactate  (cytosol)
   Genes: OLSU_RS03645

2. Lacaldehyde reductase (R-propane-1,2-diol forming), EC 1.1.1.77
   H+ + D-Lactaldehyde + NADH ⇌ (R)-Propane-1,2-diol + NAD+  (cytosol)
   Genes: fucO

3. Methylglyoxal synthase, EC 4.2.3.3
   Dihydroxyacetone phosphate → Methylglyoxal + Phosphate  (cytosol)
   Genes: OLSU_RS04040 (can also be spontaneous)

Subsystem: Methylglyoxal Metabolism